1547597.7 (emmamglass/ProbioticsAndWomensHealth): Glyoxylate and dicarboxylate metabolism
Organism: Sanguibacteroides justesenii
7 reactions and 16 genes.
The model file names no subsystems; reactions are grouped by the subsystem or pathway that their identifiers have in BiGG, VMH, KEGG or MetaCyc, so a group may be only a fragment of its pathway.
The model names genes by KEGG entries, such as tos:Theos_1375. These are probably homologs, not this organism's own genes.

1. Nad+ Oxidoreductase (rxn33328_c), EC 1.17.1.9, 1.2.1.2
   Formate + NAD -> CO2 + NADH  (cytosol)
   Genes: tos:Theos_1375 or hdn:Hden_2464

2. Aminomethyltransferase (rxn19763_c), EC 1.4.4.2, 1.8.1.4, 2.1.2.10
   Glycine + NAD + Tetrahydrofolate <-> NADH + CO2 + NH3 + 5-10-Methylenetetrahydrofolate  (cytosol)
   Genes: buy:D8S85_18575 or buy:D8S85_16970 or buy:D8S85_05715 or buy:D8S85_18150

3. CAT (rxn31381_c), EC 1.11.1.21, 1.11.1.6
   2 H2O2 -> 2 H2O + O2  (cytosol)
   Genes: aok:A3BBH6_01720

4. (2S)-ethylmalonyl-CoA epimerase (rxn16825_c), EC 5.1.99.1
   Ethylmalonyl-CoA <-> (2R)-ethylmalonyl-CoA  (cytosol)
   Genes: buy:D8S85_00830

5. Phosphoglycolate Phosphatase, Glyoxysomal (rxn35247_c), EC 3.1.3.18
   2-Phosphoglycolate + H2O -> Phosphate + Glycolate  (cytosol)
   Genes: buy:D8S85_13395 or buy:D8S85_19000 or osp:Odosp_1914

6. Glycolate dehydrogenase (NAD) (rxn34300_c), EC 1.1.1.26, 1.1.1.29, 1.1.99.14
   NAD + Glycolate <-> Glyoxalate + NADH + H+  (cytosol)
   Genes: buy:D8S85_21190 or parc:CI960_05625

7. (S)-2-Hydroxy-Acid Oxidase (rxn34231_c), EC 1.1.3.15
   O2 + Glycolate -> H2O2 + Glyoxalate  (cytosol)
   Genes: puf:UFO1_2772 or dmi:Desmer_0190 or dai:Desaci_0970